One subsystem of output_orthofinder_from_HS (PaulineGHG/aucomana), a genome-scale metabolic model of an organism or community that the file does not name: 3 reactions and 5 genes.

- L-Arabinose <=> L-ribulose in the cytosol. L-arabinose isomerase, encoded by ECIAI1_0062.
- L-ribulose + ATP => H+ + L-ribulose 5-phosphate + ADP in the cytosol. L-ribulokinase, encoded by ECIAI1_0063.
- L-ribulose 5-phosphate <=> D-xylulose 5-phosphate in the cytosol. L-ribulose-5-phosphate 4-epimerase, encoded by (ECIAI1_4431) or (ECIAI1_3750) or (ECIAI1_0061).

Subsystem: L-arabinose degradation I